Other glycan degradation - Alteromonas mediterranea UM7
KEGG pathway amai00511
Organism: Alteromonas mediterranea UM7 (Prokaryotes > Bacteria > other Gammaproteobacteria > Alteromonas)
Projected from a reference pathway through KEGG orthologs, so not all of it need apply to this organism.
Class: Metabolism > Glycan biosynthesis and metabolism

## Genes
* lacZ (I635_01330): beta-D-galactosidase [K01190; EC 3.2.1.23]
* I635_16180: glycoside hydrolase [K01190; EC 3.2.1.23]
* I635_01150: beta-galactosidase [K01190; EC 3.2.1.23]
